# Folate biosynthesis - Sphingomonas sp. NBWT7
KEGG pathway spnw00790
Organism: Sphingomonas sp. NBWT7
The steps and any description are KEGG's general ones. This genome's genes are matched to them by orthology.
Only part of this genome's gene assignments is listed here.
Class: Metabolism > Metabolism of cofactors and vitamins

[Reactions]
GTP => 2,5-Diamino-6-(5-phospho-D-ribosylamino)pyrimidin-4(3H)-one. GTP + 4 H2O <=> Formate + 2,5-Diamino-6-(5-phospho-D-ribosylamino)pyrimidin-4(3H)-one + 2 Orthophosphate (R00425, EC 3.5.4.25). Catalysed by 3,4-dihydroxy 2-butanone 4-phosphate synthase / GTP cyclohydrolase II: ribB (F1C10_08665).
7-Carboxy-7-carbaguanine => 7-Cyano-7-carbaguanine. 2 ATP + Ammonia + 7-Carboxy-7-carbaguanine <=> 2 AMP + 2 Diphosphate + 7-Cyano-7-carbaguanine (R09978, EC 6.3.4.20). Catalysed by 7-cyano-7-deazaguanine synthase: queC (F1C10_06990).
